KEGGMatrix (TheMEMOLab/SalmonMicrobialGenomeAtlas_SMGA): Primary bile acid biosynthesis
Organism: an organism or community that the file does not name
53 reactions.
The model file names no subsystems; reactions are grouped by the subsystem or pathway that their identifiers have in BiGG, VMH, KEGG or MetaCyc, so a group may be only a fragment of its pathway.

1. Cholesterol,NADPH:oxygen oxidoreductase (7alpha-hydroxylating) (R01463)
   O2 + H+ + Nicotinamide adenine dinucleotide phosphate - reduced + Chsterol c ⇌ H2O + Nicotinamide adenine dinucleotide phosphate + 7alpha-Hydroxycholesterol  (cytosol)

2. cholest-5-ene-3beta,7alpha-diol:NAD+ 3-oxidoreductase (R04263)
   Nicotinamide adenine dinucleotide + 7alpha-Hydroxycholesterol ⇌ H+ + Nicotinamide adenine dinucleotide - reduced + 7alpha-Hydroxycholest-4-en-3-one  (cytosol)

3. 7alpha-Hydroxy-5beta-cholestan-3-one:(acceptor) (R04817)
   Nicotinamide adenine dinucleotide phosphate + 7alpha-Hydroxy-5beta-cholestan-3-one ⇌ H+ + Nicotinamide adenine dinucleotide phosphate - reduced + 7alpha-Hydroxycholest-4-en-3-one  (cytosol)

4. 7alpha-hydroxycholest-4-en-3-one,NADPH:oxygen (R04826)
   O2 + H+ + Nicotinamide adenine dinucleotide phosphate - reduced + 7alpha-Hydroxycholest-4-en-3-one ⇌ H2O + Nicotinamide adenine dinucleotide phosphate + 7alpha,12alpha-Dihydroxycholest-4-en-3-one  (cytosol)

5. 7alpha,12alpha-Dihydroxy-5beta-cholestan-3-one:(acceptor) (R04823)
   Nicotinamide adenine dinucleotide phosphate + 7alpha,12alpha-Dihydroxy-5beta-cholestan-3-one ⇌ H+ + Nicotinamide adenine dinucleotide phosphate - reduced + 7alpha,12alpha-Dihydroxycholest-4-en-3-one  (cytosol)

6. 5beta-cholestane-3alpha,7alpha-diol,NADPH:oxygen oxidoreductase (R04806)
   O2 + Nicotinamide adenine dinucleotide phosphate - reduced + 3alpha,7alpha-Dihydroxy-5beta-cholestane ⇌ H2O + Nicotinamide adenine dinucleotide phosphate + 3alpha,7alpha,26-Trihydroxy-5beta-cholestane  (cytosol)

7. R08758
   3alpha,7alpha,26-Trihydroxy-5beta-cholestane ⇌ 3alpha,7alpha-Dihydroxy-5beta-cholestan-26-al  (cytosol)

8. 3alpha,7alpha-dihydroxy-5beta-cholestanate,NADPH:oxygenoxidoreductase (26-hydroxylating) (R08760)
   O2 + H+ + Nicotinamide adenine dinucleotide phosphate - reduced + 3alpha,7alpha-Dihydroxy-5beta-cholestan-26-al ⇌ H2O + Nicotinamide adenine dinucleotide phosphate + 3alpha,7alpha-Dihydroxy-5beta-cholestanate  (cytosol)

9. 3alpha,7alpha-dihydroxy-5beta-cholestanate:CoA ligase (AMP-forming) (R08738)
   ATP C10H12N5O13P3 + Coenzyme A + 3alpha,7alpha-Dihydroxy-5beta-cholestanate ⇌ Diphosphate + AMP C10H12N5O7P + (25R)-3alpha,7alpha-Dihydroxy-5beta-cholestanoyl-CoA  (cytosol)

10. 3alpha,7alpha-dihydroxy-5beta-cholestanoyl-CoA 25-epimerase (R08739)
   (25R)-3alpha,7alpha-Dihydroxy-5beta-cholestanoyl-CoA ⇌ (25S)-3alpha,7alpha-Dihydroxy-5beta-cholestanoyl-CoA  (cytosol)

11. (25S)-3alpha,7alpha-dihydroxy-5beta-cholestanoyl-CoA:acceptor24,25-oxidoreductase (R08740)
   A + (25S)-3alpha,7alpha-Dihydroxy-5beta-cholestanoyl-CoA ⇌ AH2 + 3alpha,7alpha-Dihydroxy-5beta-cholest-24-enoyl-CoA  (cytosol)

12. cholesterol,hydrogen-donor:oxygen oxidoreductase (25-hydroxylating) (R07218)
   O2 + AH2 + Chsterol c ⇌ H2O + A + 25-Hydroxycholesterol  (cytosol)

13. (25S)-3alpha,7alpha,12alpha-trihydroxy-5beta-cholestan-26-oyl-CoA:acceptor 24,25-oxidoreductase (R08735)
   A + 3alpha,7alpha,12alpha-Trihydroxy-5beta-cholestanoyl-CoA(S) ⇌ AH2 + 3alpha,7alpha,12alpha-Trihydroxy-5beta-cholest-24-enoyl-CoA  (cytosol)

14. (24R,25R)-3alpha,7alpha,12alpha,24-tetrahydroxy-5beta-cholestanoyl- (R04813)
   3alpha,7alpha,12alpha,24-Tetrahydroxy-5beta-cholestanoyl-CoA ⇌ H2O + 3alpha,7alpha,12alpha-Trihydroxy-5beta-cholest-24-enoyl-CoA  (cytosol)

15. cholest-5-ene-3beta,25-diol,NADPH:oxygen (R07209)
   O2 + H+ + Nicotinamide adenine dinucleotide phosphate - reduced + 25-Hydroxycholesterol ⇌ H2O + Nicotinamide adenine dinucleotide phosphate + 7-alpha,25-Dihydroxycholesterol  (cytosol)

16. cholest-5-ene-3beta,7alpha,25-triol:NAD+ 3-oxidoreductase (R08723)
   Nicotinamide adenine dinucleotide + 7-alpha,25-Dihydroxycholesterol ⇌ H+ + Nicotinamide adenine dinucleotide - reduced + 7alpha,25-Dihydroxy-4-cholesten-3-one  (cytosol)

17. rxn03286 (R04809)
   H2O + 3alpha,7alpha-Dihydroxy-5beta-cholest-24-enoyl-CoA ⇌ 3alpha,7alpha,24-Trihydroxy-5beta-cholestanoyl-CoA  (cytosol)

18. rxn03287 (R04810)
   Nicotinamide adenine dinucleotide + 3alpha,7alpha,24-Trihydroxy-5beta-cholestanoyl-CoA ⇌ H+ + Nicotinamide adenine dinucleotide - reduced + 3alpha,7alpha-Dihydroxy-5beta-24-oxocholestanoyl-CoA  (cytosol)

19. Propanoyl-CoA:acetyl-CoA C-acyltransferase (R04811)
   Propanoyl-CoA + Chenodeoxycholoyl coenzyme a ⇌ Coenzyme A + 3alpha,7alpha-Dihydroxy-5beta-24-oxocholestanoyl-CoA  (cytosol)

20. 5beta-Cholestane-3alpha,7alpha,12alpha-triol,NADPH:oxygen (R04807)
   O2 + Nicotinamide adenine dinucleotide phosphate - reduced + 3alpha,7alpha,12alpha-Trihydroxy-5beta-cholestane ⇌ H2O + Nicotinamide adenine dinucleotide phosphate + 3alpha,7alpha,12alpha,26-Tetrahydroxy-5beta-cholestane  (cytosol)

21. rxn03285 (R04808)
   3alpha,7alpha,12alpha,26-Tetrahydroxy-5beta-cholestane ⇌ 5beta-Cyprinolsulfate  (cytosol)

22. R08759
   3alpha,7alpha,12alpha,26-Tetrahydroxy-5beta-cholestane ⇌ 3alpha,7alpha,12alpha-Trihydroxy-5beta-cholestan-26-al  (cytosol)

23. 3alpha,7alpha,12alpha-trihydroxy-5beta-cholestanoate,NADPH:oxygenoxidoreductase (26-hydroxylating) (R08761)
   O2 + H+ + Nicotinamide adenine dinucleotide phosphate - reduced + 3alpha,7alpha,12alpha-Trihydroxy-5beta-cholestan-26-al ⇌ H2O + Nicotinamide adenine dinucleotide phosphate + 3alpha,7alpha,12alpha-Trihydroxy-5beta-cholestanoate  (cytosol)

24. 3alpha,7alpha,12alpha-trihydroxy-5beta-cholestanoate:CoA ligase(AMP-forming) (R08733)
   ATP C10H12N5O13P3 + Coenzyme A + 3alpha,7alpha,12alpha-Trihydroxy-5beta-cholestanoate ⇌ Diphosphate + AMP C10H12N5O7P + (25R)-3alpha,7alpha,12alpha-Trihydroxy-5beta-cholestan-26-oyl-CoA  (cytosol)

25. 3alpha,7alpha,12alpha-trihydroxy-5beta-cholestan-26-oyl-CoA25-epimerase (R08734)
   (25R)-3alpha,7alpha,12alpha-Trihydroxy-5beta-cholestan-26-oyl-CoA ⇌ 3alpha,7alpha,12alpha-Trihydroxy-5beta-cholestanoyl-CoA(S)  (cytosol)

26. rxn03289 (R04812)
   Nicotinamide adenine dinucleotide + 3alpha,7alpha,12alpha,24-Tetrahydroxy-5beta-cholestanoyl-CoA ⇌ H+ + Nicotinamide adenine dinucleotide - reduced + 3alpha,7alpha,12alpha-Trihydroxy-5beta-24-oxocholestanoyl-CoA  (cytosol)

27. Propanoyl-CoA:acetyl-CoA C-acyltransferase (R03719)
   Propanoyl-CoA + Choloyl-CoA ⇌ Coenzyme A + 3alpha,7alpha,12alpha-Trihydroxy-5beta-24-oxocholestanoyl-CoA  (cytosol)

28. 3alpha,7alpha-Dihydroxy-5beta-cholestane:NAD+ oxidoreductase (R04818)
   Nicotinamide adenine dinucleotide + 3alpha,7alpha-Dihydroxy-5beta-cholestane ⇌ H+ + Nicotinamide adenine dinucleotide - reduced + 7alpha-Hydroxy-5beta-cholestan-3-one  (cytosol)

29. 3alpha,7alpha-Dihydroxy-5beta-cholestane:NADP+ oxidoreductase (R04819)
   Nicotinamide adenine dinucleotide phosphate + 3alpha,7alpha-Dihydroxy-5beta-cholestane ⇌ H+ + Nicotinamide adenine dinucleotide phosphate - reduced + 7alpha-Hydroxy-5beta-cholestan-3-one  (cytosol)

30. 3alpha,7alpha,12alpha-Trihydroxy-5beta-cholestane:NAD+ (R04824)
   Nicotinamide adenine dinucleotide + 3alpha,7alpha,12alpha-Trihydroxy-5beta-cholestane ⇌ H+ + Nicotinamide adenine dinucleotide - reduced + 7alpha,12alpha-Dihydroxy-5beta-cholestan-3-one  (cytosol)

31. 3alpha,7alpha,12alpha-Trihydroxy-5beta-cholestane:NADP+ (R04825)
   Nicotinamide adenine dinucleotide phosphate + 3alpha,7alpha,12alpha-Trihydroxy-5beta-cholestane ⇌ H+ + Nicotinamide adenine dinucleotide phosphate - reduced + 7alpha,12alpha-Dihydroxy-5beta-cholestan-3-one  (cytosol)

32. cholesterol,NADPH:oxygen oxidoreductase (24-hydroxylating) (R07207)
   O2 + H+ + Nicotinamide adenine dinucleotide phosphate - reduced + Chsterol c ⇌ H2O + Nicotinamide adenine dinucleotide phosphate + 24-Hydroxycholesterol  (cytosol)

33. (24S)-cholest-5-ene-3beta,24-diol,NADPH:oxygen (R07208)
   O2 + H+ + Nicotinamide adenine dinucleotide phosphate - reduced + 24-Hydroxycholesterol ⇌ H2O + Nicotinamide adenine dinucleotide phosphate + 7-alpha,24(S)-Dihydroxycholesterol  (cytosol)

34. (24S)-cholest-5-ene-3beta,7alpha,24-triol:NAD+ 3-oxidoreductase (R08721)
   Nicotinamide adenine dinucleotide + 7-alpha,24(S)-Dihydroxycholesterol ⇌ H+ + Nicotinamide adenine dinucleotide - reduced + 7alpha,24-Dihydroxy-4-cholesten-3-one  (cytosol)

35. cholesterol 26-hydroxylase (R08505)
   O2 + H+ + Nicotinamide adenine dinucleotide phosphate - reduced + Chsterol c ⇌ H2O + Nicotinamide adenine dinucleotide phosphate + 27-Hydroxycholesterol  (cytosol)

36. 27-hydroxycholesterol,NADPH:oxygen oxidoreductase (R07372)
   O2 + H+ + Nicotinamide adenine dinucleotide phosphate - reduced + 27-Hydroxycholesterol ⇌ H2O + Nicotinamide adenine dinucleotide phosphate + 7-alpha,27-Dihydroxycholesterol  (cytosol)

37. 7alpha,27-dihydroxycholesterol:NAD+ 3-oxidoreductase (R08724)
   Nicotinamide adenine dinucleotide + 7-alpha,27-Dihydroxycholesterol ⇌ H+ + Nicotinamide adenine dinucleotide - reduced + 7alpha,26-Dihydroxy-4-cholesten-3-one  (cytosol)

38. 7alpha,26-dihydroxy-4-cholesten-3-one,NADPH:oxygen oxidoreductase(26-hydroxylating) (R08725)
   2 O2 + 2 H+ + 2 Nicotinamide adenine dinucleotide phosphate - reduced + 7alpha,26-Dihydroxy-4-cholesten-3-one ⇌ 3 H2O + 2 Nicotinamide adenine dinucleotide phosphate + 7alpha-Hydroxy-3-oxo-4-cholestenoate  (cytosol)

39. 3beta,7alpha-dihydroxy-5-cholestenoate:NAD+ 3-oxidoreductase (R08728)
   Nicotinamide adenine dinucleotide + 3beta,7alpha-Dihydroxy-5-cholestenoate ⇌ H+ + Nicotinamide adenine dinucleotide - reduced + 7alpha-Hydroxy-3-oxo-4-cholestenoate  (cytosol)

40. cholest-5-ene-3beta,26-diol,NADPH:oxygen oxidoreductase(26-hydroxylating) (R08726)
   2 O2 + 2 H+ + 2 Nicotinamide adenine dinucleotide phosphate - reduced + 27-Hydroxycholesterol ⇌ 3 H2O + 2 Nicotinamide adenine dinucleotide phosphate + 3beta-Hydroxy-5-cholestenoate  (cytosol)

41. 3beta-hydroxy-5-cholestenoate,NADPH:oxygen oxidoreductase(7alpha-hydroxylating) (R08727)
   O2 + H+ + Nicotinamide adenine dinucleotide phosphate - reduced + 3beta-Hydroxy-5-cholestenoate ⇌ H2O + Nicotinamide adenine dinucleotide phosphate + 3beta,7alpha-Dihydroxy-5-cholestenoate  (cytosol)

42. Cholate:CoA ligase (AMP-forming) (R02794)
   ATP C10H12N5O13P3 + Coenzyme A + Cholate ⇌ Diphosphate + AMP C10H12N5O7P + Choloyl-CoA  (cytosol)

43. Choloyl-CoA:glycine N-choloyltransferase (R03718)
   gly + Choloyl-CoA ⇌ Coenzyme A + Glycocholate  (cytosol)

44. Glycocholate amidohydrolase (R05835)
   H2O + Glycocholate ⇌ gly + Cholate  (cytosol)

45. Taurocholate amidohydrolase (R02797)
   H2O + Taurocholate ⇌ taur + Cholate  (cytosol)

46. choloyl-CoA hydrolase (R07296)
   H2O + Choloyl-CoA ⇌ Coenzyme A + Cholate  (cytosol)

47. Choloyl-CoA:glycine N-choloyltransferase (R03720)
   taur + Choloyl-CoA ⇌ Coenzyme A + Taurocholate  (cytosol)

48. chenodeoxycholoyltaurine amidohydrolase (R03977)
   H2O + Taurochenodeoxycholate ⇌ taur + Chenodeoxycholate  (cytosol)

49. chenodeoxycholoyl-CoA hydrolase (R03974)
   Coenzyme A + Chenodeoxycholate ⇌ H2O + Chenodeoxycholoyl coenzyme a  (cytosol)

50. Chenodeoxycholate:CoA ligase (AMP-forming) (R08743)
   Diphosphate + AMP C10H12N5O7P + Chenodeoxycholoyl coenzyme a ⇌ ATP C10H12N5O13P3 + Coenzyme A + Chenodeoxycholate  (cytosol)

51. Glycochenodeoxycholate amidohydrolase (R03975)
   H2O + Chenodeoxyglycocholate ⇌ gly + Chenodeoxycholate  (cytosol)

52. 3alpha,7alpha-dihydroxy-5beta-cholanoyl-CoA:glycineN-choloyltransferase (R08744)
   gly + Chenodeoxycholoyl coenzyme a ⇌ Coenzyme A + Chenodeoxyglycocholate  (cytosol)

53. 3alpha,7alpha-dihydroxy-5beta-cholanoyl-CoA:taurineN-choloyltransferase (R08745)
   taur + Chenodeoxycholoyl coenzyme a ⇌ Coenzyme A + Taurochenodeoxycholate  (cytosol)